A KEGG organism pathway
Organism: Sphingomonas sp. NBWT7
Genes are placed on KEGG's reference pathway by orthology. The organism may not use every step.
Only part of this genome's gene assignments is listed here.

[Reactions]
- (R)-Methylmalonyl-CoA <=> Succinyl-CoA (R00833, EC 5.4.99.2). Catalysed by methylmalonyl-CoA mutase: scpA (F1C10_12275).
- Propanoyl-CoA <=> Propionyladenylate. Propionyladenylate + CoA <=> AMP + Propanoyl-CoA (R00926, EC 6.2.1.1). Catalysed by acetyl-CoA synthetase: acs (F1C10_08805).
- Propionyladenylate <=> Propanoate. ATP + Propanoate <=> Diphosphate + Propionyladenylate (R01354, EC 6.2.1.1). Catalysed by acetyl-CoA synthetase: acs.
- Enzyme N6-(dihydrolipoyl)lysine => Enzyme N6-(lipoyl)lysine. Enzyme N6-(dihydrolipoyl)lysine + NAD+ <=> Enzyme N6-(lipoyl)lysine + NADH + H+ (R07618, EC 1.8.1.4). Catalysed by dihydrolipoyl dehydrogenase: lpdA (F1C10_05940), lpdA (F1C10_10130).
- Acetyl-CoA => Malonyl-CoA. ATP + Acetyl-CoA + HCO3- <=> ADP + Orthophosphate + Malonyl-CoA (R00742, EC 6.4.1.2). Catalysed by acetyl-CoA carboxylase, biotin carboxylase subunit: accC (F1C10_05670).
- Succinate <=> Succinyl-CoA. ATP + Succinate + CoA <=> ADP + Orthophosphate + Succinyl-CoA (R00405, EC 6.2.1.5). Catalysed by succinyl-CoA synthetase alpha subunit: sucD (F1C10_07440); succinyl-CoA synthetase beta subunit: sucC (F1C10_12615).

This pathway is Propanoate metabolism - Sphingomonas sp. NBWT7.
KEGG pathway spnw00640
Class: Metabolism > Carbohydrate metabolism
